Pathway: Fatty acid metabolism - Enterobacter hormaechei NCTC 9394
KEGG pathway eclo01212
Organism: Enterobacter hormaechei NCTC 9394 (Prokaryotes > Bacteria > Enterobacteria > Enterobacter)
Genes are placed on KEGG's reference pathway by orthology. The organism may not use every step.
Class: Pathway map

beta-Oxidation (module M00087, complete in this genome)
1) Palmitoyl-CoA => trans-Hexadec-2-enoyl-CoA. Palmitoyl-CoA + FAD <=> trans-Hexadec-2-enoyl-CoA + FADH2 (R01279, EC 1.3.99.-). Catalysed by acyl-CoA dehydrogenase: ENC_24700.
2) trans-Hexadec-2-enoyl-CoA <=> (S)-3-Hydroxyhexadecanoyl-CoA. (S)-3-Hydroxyhexadecanoyl-CoA <=> trans-Hexadec-2-enoyl-CoA + H2O (R04738, EC 4.2.1.17). Catalysed by enoyl-CoA hydratase: ENC_11660; 3-hydroxyacyl-CoA dehydrogenase / enoyl-CoA hydratase / 3-hydroxybutyryl-CoA epimerase: ENC_38740; 3-hydroxyacyl-CoA dehydrogenase / enoyl-CoA hydratase / 3-hydroxybutyryl-CoA epimerase / enoyl-CoA isomerase: ENC_47270.
3) (S)-3-Hydroxyhexadecanoyl-CoA <=> 3-Oxopalmitoyl-CoA. (S)-3-Hydroxyhexadecanoyl-CoA + NAD+ <=> 3-Oxopalmitoyl-CoA + NADH + H+ (R04737, EC 1.1.1.35). Catalysed by 3-hydroxyacyl-CoA dehydrogenase / enoyl-CoA hydratase / 3-hydroxybutyryl-CoA epimerase: ENC_38740; 3-hydroxyacyl-CoA dehydrogenase / enoyl-CoA hydratase / 3-hydroxybutyryl-CoA epimerase / enoyl-CoA isomerase: ENC_47270.
4) 3-Oxopalmitoyl-CoA <=> Tetradecanoyl-CoA + Acetyl-CoA. Tetradecanoyl-CoA + Acetyl-CoA <=> CoA + 3-Oxopalmitoyl-CoA (R03991, EC 2.3.1.16). Catalysed by acetyl-CoA acyltransferase: ENC_38730, ENC_47280.
5) Tetradecanoyl-CoA => trans-Tetradec-2-enoyl-CoA. Tetradecanoyl-CoA + FAD <=> trans-Tetradec-2-enoyl-CoA + FADH2 (R03990, EC 1.3.99.-). Catalysed by acyl-CoA dehydrogenase: ENC_24700.
6) trans-Tetradec-2-enoyl-CoA <=> (S)-3-Hydroxytetradecanoyl-CoA. (S)-3-Hydroxytetradecanoyl-CoA <=> trans-Tetradec-2-enoyl-CoA + H2O (R04740, EC 4.2.1.17). Catalysed by enoyl-CoA hydratase: ENC_11660; 3-hydroxyacyl-CoA dehydrogenase / enoyl-CoA hydratase / 3-hydroxybutyryl-CoA epimerase: ENC_38740; 3-hydroxyacyl-CoA dehydrogenase / enoyl-CoA hydratase / 3-hydroxybutyryl-CoA epimerase / enoyl-CoA isomerase: ENC_47270.
7) (S)-3-Hydroxytetradecanoyl-CoA <=> 3-Oxotetradecanoyl-CoA. (S)-3-Hydroxytetradecanoyl-CoA + NAD+ <=> 3-Oxotetradecanoyl-CoA + NADH (R04739, EC 1.1.1.35). Catalysed by 3-hydroxyacyl-CoA dehydrogenase / enoyl-CoA hydratase / 3-hydroxybutyryl-CoA epimerase: ENC_38740; 3-hydroxyacyl-CoA dehydrogenase / enoyl-CoA hydratase / 3-hydroxybutyryl-CoA epimerase / enoyl-CoA isomerase: ENC_47270.
8) 3-Oxotetradecanoyl-CoA <=> Lauroyl-CoA + Acetyl-CoA. Lauroyl-CoA + Acetyl-CoA <=> CoA + 3-Oxotetradecanoyl-CoA (R03858, EC 2.3.1.16). Catalysed by acetyl-CoA acyltransferase: ENC_38730, ENC_47280.
9) Lauroyl-CoA => 2-trans-Dodecenoyl-CoA. Lauroyl-CoA + FAD <=> 2-trans-Dodecenoyl-CoA + FADH2 (R03857, EC 1.3.99.-). Catalysed by acyl-CoA dehydrogenase: ENC_24700.
10) 2-trans-Dodecenoyl-CoA <=> (S)-3-Hydroxydodecanoyl-CoA. (S)-3-Hydroxydodecanoyl-CoA <=> 2-trans-Dodecenoyl-CoA + H2O (R04170, EC 4.2.1.17). Catalysed by enoyl-CoA hydratase: ENC_11660; 3-hydroxyacyl-CoA dehydrogenase / enoyl-CoA hydratase / 3-hydroxybutyryl-CoA epimerase: ENC_38740; 3-hydroxyacyl-CoA dehydrogenase / enoyl-CoA hydratase / 3-hydroxybutyryl-CoA epimerase / enoyl-CoA isomerase: ENC_47270.
11) (S)-3-Hydroxydodecanoyl-CoA <=> 3-Oxododecanoyl-CoA. (S)-3-Hydroxydodecanoyl-CoA + NAD+ <=> 3-Oxododecanoyl-CoA + NADH + H+ (R04741, EC 1.1.1.35). Catalysed by 3-hydroxyacyl-CoA dehydrogenase / enoyl-CoA hydratase / 3-hydroxybutyryl-CoA epimerase: ENC_38740; 3-hydroxyacyl-CoA dehydrogenase / enoyl-CoA hydratase / 3-hydroxybutyryl-CoA epimerase / enoyl-CoA isomerase: ENC_47270.
12) 3-Oxododecanoyl-CoA <=> Decanoyl-CoA + Acetyl-CoA. Decanoyl-CoA + Acetyl-CoA <=> CoA + 3-Oxododecanoyl-CoA (R04742, EC 2.3.1.16). Catalysed by acetyl-CoA acyltransferase: ENC_38730, ENC_47280.
13) Decanoyl-CoA => trans-Dec-2-enoyl-CoA. Decanoyl-CoA + FAD <=> trans-Dec-2-enoyl-CoA + FADH2 (R04754, EC 1.3.99.-). Catalysed by acyl-CoA dehydrogenase: ENC_24700.
14) trans-Dec-2-enoyl-CoA <=> (S)-Hydroxydecanoyl-CoA. (S)-Hydroxydecanoyl-CoA <=> trans-Dec-2-enoyl-CoA + H2O (R04744, EC 4.2.1.17). Catalysed by enoyl-CoA hydratase: ENC_11660; 3-hydroxyacyl-CoA dehydrogenase / enoyl-CoA hydratase / 3-hydroxybutyryl-CoA epimerase: ENC_38740; 3-hydroxyacyl-CoA dehydrogenase / enoyl-CoA hydratase / 3-hydroxybutyryl-CoA epimerase / enoyl-CoA isomerase: ENC_47270.
15) (S)-Hydroxydecanoyl-CoA <=> 3-Oxodecanoyl-CoA. Reaction R04743. No gene is listed for this step.
16) 3-Oxodecanoyl-CoA <=> Octanoyl-CoA + Acetyl-CoA. Octanoyl-CoA + Acetyl-CoA <=> CoA + 3-Oxodecanoyl-CoA (R03778, EC 2.3.1.16). Catalysed by acetyl-CoA acyltransferase: ENC_38730, ENC_47280.
17) Octanoyl-CoA => trans-Oct-2-enoyl-CoA. Octanoyl-CoA + FAD <=> trans-Oct-2-enoyl-CoA + FADH2 (R03777, EC 1.3.99.-). Catalysed by acyl-CoA dehydrogenase: ENC_24700.
18) trans-Oct-2-enoyl-CoA <=> (S)-3-Hydroxyoctanoyl-CoA. (S)-3-Hydroxyoctanoyl-CoA <=> trans-Oct-2-enoyl-CoA + H2O (R04746, EC 4.2.1.17). Catalysed by enoyl-CoA hydratase: ENC_11660; 3-hydroxyacyl-CoA dehydrogenase / enoyl-CoA hydratase / 3-hydroxybutyryl-CoA epimerase: ENC_38740; 3-hydroxyacyl-CoA dehydrogenase / enoyl-CoA hydratase / 3-hydroxybutyryl-CoA epimerase / enoyl-CoA isomerase: ENC_47270.
19) (S)-3-Hydroxyoctanoyl-CoA <=> 3-Oxooctanoyl-CoA. (S)-3-Hydroxyoctanoyl-CoA + NAD+ <=> 3-Oxooctanoyl-CoA + NADH + H+ (R04745, EC 1.1.1.35). Catalysed by 3-hydroxyacyl-CoA dehydrogenase / enoyl-CoA hydratase / 3-hydroxybutyryl-CoA epimerase: ENC_38740; 3-hydroxyacyl-CoA dehydrogenase / enoyl-CoA hydratase / 3-hydroxybutyryl-CoA epimerase / enoyl-CoA isomerase: ENC_47270.
20) 3-Oxooctanoyl-CoA <=> Hexanoyl-CoA + Acetyl-CoA. Hexanoyl-CoA + Acetyl-CoA <=> CoA + 3-Oxooctanoyl-CoA (R04747, EC 2.3.1.16). Catalysed by acetyl-CoA acyltransferase: ENC_38730, ENC_47280.
21) Hexanoyl-CoA => trans-Hex-2-enoyl-CoA. Hexanoyl-CoA + FAD <=> trans-Hex-2-enoyl-CoA + FADH2 (R04751, EC 1.3.99.-). Catalysed by acyl-CoA dehydrogenase: ENC_24700.
22) trans-Hex-2-enoyl-CoA <=> (S)-Hydroxyhexanoyl-CoA. (S)-Hydroxyhexanoyl-CoA <=> trans-Hex-2-enoyl-CoA + H2O (R04749, EC 4.2.1.17). Catalysed by enoyl-CoA hydratase: ENC_11660; 3-hydroxyacyl-CoA dehydrogenase / enoyl-CoA hydratase / 3-hydroxybutyryl-CoA epimerase: ENC_38740; 3-hydroxyacyl-CoA dehydrogenase / enoyl-CoA hydratase / 3-hydroxybutyryl-CoA epimerase / enoyl-CoA isomerase: ENC_47270.
23) (S)-Hydroxyhexanoyl-CoA <=> 3-Oxohexanoyl-CoA. (S)-Hydroxyhexanoyl-CoA + NAD+ <=> 3-Oxohexanoyl-CoA + NADH + H+ (R04748, EC 1.1.1.35). Catalysed by 3-hydroxyacyl-CoA dehydrogenase / enoyl-CoA hydratase / 3-hydroxybutyryl-CoA epimerase: ENC_38740; 3-hydroxyacyl-CoA dehydrogenase / enoyl-CoA hydratase / 3-hydroxybutyryl-CoA epimerase / enoyl-CoA isomerase: ENC_47270.
24) 3-Oxohexanoyl-CoA <=> Butanoyl-CoA + Acetyl-CoA. Acetyl-CoA + Butanoyl-CoA <=> CoA + 3-Oxohexanoyl-CoA (R01177, EC 2.3.1.16, 2.3.1.9). Catalysed by acetyl-CoA C-acetyltransferase: ENC_30930; acetyl-CoA acyltransferase: ENC_38730, ENC_47280.
25) Butanoyl-CoA <=> Crotonoyl-CoA. Butanoyl-CoA + FAD <=> FADH2 + Crotonoyl-CoA (R01175, EC 1.3.99.-). Catalysed by acyl-CoA dehydrogenase: ENC_24700.
26) Crotonoyl-CoA <=> (S)-3-Hydroxybutanoyl-CoA. (S)-3-Hydroxybutanoyl-CoA <=> Crotonoyl-CoA + H2O (R03026, EC 4.2.1.17). Catalysed by enoyl-CoA hydratase: ENC_11660; 3-hydroxyacyl-CoA dehydrogenase / enoyl-CoA hydratase / 3-hydroxybutyryl-CoA epimerase: ENC_38740; 3-hydroxyacyl-CoA dehydrogenase / enoyl-CoA hydratase / 3-hydroxybutyryl-CoA epimerase / enoyl-CoA isomerase: ENC_47270.
27) (S)-3-Hydroxybutanoyl-CoA <=> Acetoacetyl-CoA. (S)-3-Hydroxybutanoyl-CoA + NAD+ <=> Acetoacetyl-CoA + NADH + H+ (R01975, EC 1.1.1.35). Catalysed by 3-hydroxyacyl-CoA dehydrogenase / enoyl-CoA hydratase / 3-hydroxybutyryl-CoA epimerase: ENC_38740; 3-hydroxyacyl-CoA dehydrogenase / enoyl-CoA hydratase / 3-hydroxybutyryl-CoA epimerase / enoyl-CoA isomerase: ENC_47270.
28) Acetoacetyl-CoA <=> Acetyl-CoA. 2 Acetyl-CoA <=> CoA + Acetoacetyl-CoA (R00238, EC 2.3.1.16, 2.3.1.9). Catalysed by acetyl-CoA C-acetyltransferase: ENC_30930; acetyl-CoA acyltransferase: ENC_38730, ENC_47280.

Fatty acid biosynthesis, initiation (module M00082, partly present)
1) Acetyl-CoA => Malonyl-CoA. ATP + Acetyl-CoA + HCO3- <=> ADP + Orthophosphate + Malonyl-CoA (R00742, EC 6.4.1.2). Catalysed by acetyl-CoA carboxylase, biotin carboxylase subunit: ENC_35050; acetyl-CoA carboxylase carboxyl transferase subunit alpha: ENC_47080; acetyl-CoA carboxylase carboxyl transferase subunit beta: ENC_38910; acetyl-CoA carboxylase biotin carboxyl carrier protein: ENC_35030.
2) Malonyl-CoA => Malonyl-[acyl-carrier protein]. Malonyl-CoA + Acyl-carrier protein <=> CoA + Malonyl-[acyl-carrier protein] (R01626, EC 2.3.1.39). Catalysed by [acyl-carrier-protein] S-malonyltransferase: ENC_15470.
3) From the substrate of step 1: Acetyl-CoA => Acetyl-[acyl-carrier protein]. Reaction R01624. No gene is listed for this step.
4) Acetyl-[acyl-carrier protein] + Malonyl-[acyl-carrier protein] => Acetoacetyl-[acp]. Acetyl-[acyl-carrier protein] + Malonyl-[acyl-carrier protein] <=> Acetoacetyl-[acp] + CO2 + Acyl-carrier protein (R04355, EC 2.3.1.179, 2.3.1.41). Catalysed by 3-oxoacyl-[acyl-carrier-protein] synthase I: ENC_26830, ENC_38840; 3-oxoacyl-[acyl-carrier-protein] synthase II: ENC_15440, ENC_26860.

Further reactions
Acetoacetyl-[acp] => (3R)-3-Hydroxybutanoyl-[acyl-carrier protein]. (3R)-3-Hydroxybutanoyl-[acyl-carrier protein] + NADP+ <=> Acetoacetyl-[acp] + NADPH + H+ (R04533, EC 1.1.1.100). Catalysed by 3-oxoacyl-[acyl-carrier protein] reductase: ENC_15460, ENC_26850.
But-2-enoyl-[acyl-carrier protein] => Butyryl-[acp]. Butyryl-[acp] + NAD+ <=> But-2-enoyl-[acyl-carrier protein] + NADH + H+ (R04429, EC 1.3.1.9). Catalysed by enoyl-[acyl-carrier protein] reductase I: ENC_08530.
But-2-enoyl-[acyl-carrier protein] => Butyryl-[acp]. Butyryl-[acp] + NADP+ <=> But-2-enoyl-[acyl-carrier protein] + NADPH + H+ (R04430, EC 1.3.1.10). Catalysed by enoyl-[acyl-carrier protein] reductase I: ENC_08530.
Butyryl-[acp] + Malonyl-[acyl-carrier protein] => 3-Oxohexanoyl-[acp]. Butyryl-[acp] + Malonyl-[acyl-carrier protein] <=> 3-Oxohexanoyl-[acp] + CO2 + Acyl-carrier protein (R04952, EC 2.3.1.179, 2.3.1.41). Catalysed by 3-oxoacyl-[acyl-carrier-protein] synthase I: ENC_26830, ENC_38840; 3-oxoacyl-[acyl-carrier-protein] synthase II: ENC_15440, ENC_26860.
3-Oxohexanoyl-[acp] => (3R)-3-Hydroxyhexanoyl-[acyl-carrier protein]. (3R)-3-Hydroxyhexanoyl-[acyl-carrier protein] + NADP+ <=> 3-Oxohexanoyl-[acp] + NADPH + H+ (R04953, EC 1.1.1.100). Catalysed by 3-oxoacyl-[acyl-carrier protein] reductase: ENC_15460, ENC_26850.
trans-Hex-2-enoyl-[acp] => Hexanoyl-[acp]. Hexanoyl-[acp] + NAD+ <=> trans-Hex-2-enoyl-[acp] + NADH + H+ (R04955, EC 1.3.1.9). Catalysed by enoyl-[acyl-carrier protein] reductase I: ENC_08530.
trans-Hex-2-enoyl-[acp] => Hexanoyl-[acp]. Hexanoyl-[acp] + NADP+ <=> trans-Hex-2-enoyl-[acp] + NADPH + H+ (R04956, EC 1.3.1.10). Catalysed by enoyl-[acyl-carrier protein] reductase I: ENC_08530.
Hexanoyl-[acp] + Malonyl-[acyl-carrier protein] => 3-Oxooctanoyl-[acp]. Hexanoyl-[acp] + Malonyl-[acyl-carrier protein] <=> 3-Oxooctanoyl-[acp] + CO2 + Acyl-carrier protein (R04957, EC 2.3.1.179, 2.3.1.41). Catalysed by 3-oxoacyl-[acyl-carrier-protein] synthase I: ENC_26830, ENC_38840; 3-oxoacyl-[acyl-carrier-protein] synthase II: ENC_15440, ENC_26860.
3-Oxooctanoyl-[acp] => (3R)-3-Hydroxyoctanoyl-[acyl-carrier protein]. (3R)-3-Hydroxyoctanoyl-[acyl-carrier protein] + NADP+ <=> 3-Oxooctanoyl-[acp] + NADPH + H+ (R04536, EC 1.1.1.100). Catalysed by 3-oxoacyl-[acyl-carrier protein] reductase: ENC_15460, ENC_26850.
trans-Oct-2-enoyl-[acp] => Octanoyl-[acp]. Octanoyl-[acp] + NAD+ <=> trans-Oct-2-enoyl-[acp] + NADH + H+ (R04958, EC 1.3.1.9). Catalysed by enoyl-[acyl-carrier protein] reductase I: ENC_08530.
trans-Oct-2-enoyl-[acp] => Octanoyl-[acp]. Octanoyl-[acp] + NADP+ <=> trans-Oct-2-enoyl-[acp] + NADPH + H+ (R04959, EC 1.3.1.10). Catalysed by enoyl-[acyl-carrier protein] reductase I: ENC_08530.
Octanoyl-[acp] + Malonyl-[acyl-carrier protein] => 3-Oxodecanoyl-[acp]. Octanoyl-[acp] + Malonyl-[acyl-carrier protein] <=> 3-Oxodecanoyl-[acp] + CO2 + Acyl-carrier protein (R04960, EC 2.3.1.179, 2.3.1.41). Catalysed by 3-oxoacyl-[acyl-carrier-protein] synthase I: ENC_26830, ENC_38840; 3-oxoacyl-[acyl-carrier-protein] synthase II: ENC_15440, ENC_26860.
3-Oxodecanoyl-[acp] => (3R)-3-Hydroxydecanoyl-[acyl-carrier protein]. (3R)-3-Hydroxydecanoyl-[acyl-carrier protein] + NADP+ <=> 3-Oxodecanoyl-[acp] + NADPH (R04534, EC 1.1.1.100). Catalysed by 3-oxoacyl-[acyl-carrier protein] reductase: ENC_15460, ENC_26850.
trans-Dec-2-enoyl-[acp] => Decanoyl-[acp]. Decanoyl-[acp] + NAD+ <=> trans-Dec-2-enoyl-[acp] + NADH + H+ (R04961, EC 1.3.1.9). Catalysed by enoyl-[acyl-carrier protein] reductase I: ENC_08530.
trans-Dec-2-enoyl-[acp] => Decanoyl-[acp]. Decanoyl-[acp] + NADP+ <=> trans-Dec-2-enoyl-[acp] + NADPH + H+ (R04962, EC 1.3.1.10). Catalysed by enoyl-[acyl-carrier protein] reductase I: ENC_08530.
Decanoyl-[acp] + Malonyl-[acyl-carrier protein] => 3-Oxododecanoyl-[acp]. Decanoyl-[acp] + Malonyl-[acyl-carrier protein] <=> 3-Oxododecanoyl-[acp] + CO2 + Acyl-carrier protein (R04963, EC 2.3.1.179, 2.3.1.41). Catalysed by 3-oxoacyl-[acyl-carrier-protein] synthase I: ENC_26830, ENC_38840; 3-oxoacyl-[acyl-carrier-protein] synthase II: ENC_15440, ENC_26860.
3-Oxododecanoyl-[acp] => (3R)-3-Hydroxydodecanoyl-[acyl-carrier protein]. (3R)-3-Hydroxydodecanoyl-[acyl-carrier protein] + NADP+ <=> 3-Oxododecanoyl-[acp] + NADPH + H+ (R04964, EC 1.1.1.100). Catalysed by 3-oxoacyl-[acyl-carrier protein] reductase: ENC_15460, ENC_26850.
trans-Dodec-2-enoyl-[acp] => Dodecanoyl-[acyl-carrier protein]. Dodecanoyl-[acyl-carrier protein] + NAD+ <=> trans-Dodec-2-enoyl-[acp] + NADH + H+ (R04724, EC 1.3.1.9). Catalysed by enoyl-[acyl-carrier protein] reductase I: ENC_08530.
trans-Dodec-2-enoyl-[acp] => Dodecanoyl-[acyl-carrier protein]. Dodecanoyl-[acyl-carrier protein] + NADP+ <=> trans-Dodec-2-enoyl-[acp] + NADPH + H+ (R04725, EC 1.3.1.10). Catalysed by enoyl-[acyl-carrier protein] reductase I: ENC_08530.
Dodecanoyl-[acyl-carrier protein] + Malonyl-[acyl-carrier protein] => 3-Oxotetradecanoyl-[acp]. Dodecanoyl-[acyl-carrier protein] + Malonyl-[acyl-carrier protein] <=> 3-Oxotetradecanoyl-[acp] + CO2 + Acyl-carrier protein (R04726, EC 2.3.1.179, 2.3.1.41). Catalysed by 3-oxoacyl-[acyl-carrier-protein] synthase I: ENC_26830, ENC_38840; 3-oxoacyl-[acyl-carrier-protein] synthase II: ENC_15440, ENC_26860.
3-Oxotetradecanoyl-[acp] => (3R)-3-Hydroxytetradecanoyl-[acyl-carrier protein]. (3R)-3-Hydroxytetradecanoyl-[acyl-carrier protein] + NADP+ <=> 3-Oxotetradecanoyl-[acp] + NADPH + H+ (R04566, EC 1.1.1.100). Catalysed by 3-oxoacyl-[acyl-carrier protein] reductase: ENC_15460, ENC_26850.
trans-Tetradec-2-enoyl-[acp] => Tetradecanoyl-[acp]. Tetradecanoyl-[acp] + NAD+ <=> trans-Tetradec-2-enoyl-[acp] + NADH + H+ (R04966, EC 1.3.1.9). Catalysed by enoyl-[acyl-carrier protein] reductase I: ENC_08530.
trans-Tetradec-2-enoyl-[acp] => Tetradecanoyl-[acp]. Tetradecanoyl-[acp] + NADP+ <=> trans-Tetradec-2-enoyl-[acp] + NADPH + H+ (R04967, EC 1.3.1.10). Catalysed by enoyl-[acyl-carrier protein] reductase I: ENC_08530.
Tetradecanoyl-[acp] + Malonyl-[acyl-carrier protein] => 3-Oxohexadecanoyl-[acp]. Tetradecanoyl-[acp] + Malonyl-[acyl-carrier protein] <=> 3-Oxohexadecanoyl-[acp] + CO2 + Acyl-carrier protein (R04968, EC 2.3.1.179, 2.3.1.41). Catalysed by 3-oxoacyl-[acyl-carrier-protein] synthase I: ENC_26830, ENC_38840; 3-oxoacyl-[acyl-carrier-protein] synthase II: ENC_15440, ENC_26860.
3-Oxohexadecanoyl-[acp] => (3R)-3-Hydroxypalmitoyl-[acyl-carrier protein]. (3R)-3-Hydroxypalmitoyl-[acyl-carrier protein] + NADP+ <=> 3-Oxohexadecanoyl-[acp] + NADPH + H+ (R04543, EC 1.1.1.100). Catalysed by 3-oxoacyl-[acyl-carrier protein] reductase: ENC_15460, ENC_26850.
trans-Hexadec-2-enoyl-[acp] => Hexadecanoyl-[acp]. Hexadecanoyl-[acp] + NAD+ <=> trans-Hexadec-2-enoyl-[acp] + NADH + H+ (R04969, EC 1.3.1.9). Catalysed by enoyl-[acyl-carrier protein] reductase I: ENC_08530.
trans-Hexadec-2-enoyl-[acp] => Hexadecanoyl-[acp]. Hexadecanoyl-[acp] + NADP+ <=> trans-Hexadec-2-enoyl-[acp] + NADPH + H+ (R04970, EC 1.3.1.10). Catalysed by enoyl-[acyl-carrier protein] reductase I: ENC_08530.
Hexadecanoyl-[acp] => 3-Oxostearoyl-[acp]. Hexadecanoyl-[acp] + Malonyl-[acyl-carrier protein] <=> 3-Oxostearoyl-[acp] + Acyl-carrier protein + CO2 (R07762, EC 2.3.1.179, 2.3.1.41). Catalysed by 3-oxoacyl-[acyl-carrier-protein] synthase I: ENC_26830, ENC_38840; 3-oxoacyl-[acyl-carrier-protein] synthase II: ENC_15440, ENC_26860.
3-Oxostearoyl-[acp] => (3R)-3-Hydroxyoctadecanoyl-[acyl-carrier protein]. 3-Oxostearoyl-[acp] + NADPH + H+ <=> (3R)-3-Hydroxyoctadecanoyl-[acyl-carrier protein] + NADP+ (R07763, EC 1.1.1.100). Catalysed by 3-oxoacyl-[acyl-carrier protein] reductase: ENC_15460, ENC_26850.
(2E)-Octadecenoyl-[acp] => Octadecanoyl-[acyl-carrier protein]. (2E)-Octadecenoyl-[acp] + NADH + H+ <=> Octadecanoyl-[acyl-carrier protein] + NAD+ (R07765, EC 1.3.1.9). Catalysed by enoyl-[acyl-carrier protein] reductase I: ENC_08530.

Modules complete in this genome
beta-Oxidation (M00087)

Related pathways
Citrate cycle (TCA cycle)
